Unassigned in Escherichia coli PA13
Subsystem of AGORA2 Escherichia coli PA13, a genome-scale metabolic model of Escherichia coli PA13, version 2.01. It holds 5 reactions and 3 genes.

1. Propanoate:CoA ligase (AMP-forming) irreversible
   ATP + proton + Propionate -> Propinol adenylate + Diphosphate  (cytosol)
   Genes: BC07_RS02385

2. Propinol Adenylate:Coa Ligase (AMP-Forming) Ec:6.2.1.17 Ec:6.2.1.1
   Propinol adenylate + Coenzyme A <-> AMP + proton + Propanoyl-CoA  (cytosol)
   Genes: BC07_RS02385

3. ATP:(R)-Glycerate 3-Phosphotransferase Ec:2.7.1.31
   ATP + D-glycerate -> 3-Phospho-D-glycerate + ADP + proton  (cytosol)
   Genes: BC07_RS21090

4. Isocitrate:NADP+ Oxidoreductase (Decarboxylating) Ec:1.1.1.42
   Isocitrate + Nicotinamide adenine dinucleotide phosphate <-> oxalatosuccinate(3-) + proton + Nicotinamide adenine dinucleotide phosphate - reduced  (cytosol)
   Genes: BC07_RS17685

5. Oxalosuccinate:NADP+ Oxidoreductase (Decarboxylating) Ec:1.1.1.42
   oxalatosuccinate(3-) + proton -> 2-Oxoglutarate + Carbon dioxide  (cytosol)
   Genes: BC07_RS17685

Genes: BC07_RS17685, BC07_RS02385, BC07_RS21090